One subsystem of AGORA2 Campylobacter jejuni subsp jejuni 1854, a genome-scale metabolic model of Campylobacter jejuni subsp jejuni 1854, version 2.01: 9 reactions and 6 genes.

reaction | equation | compartment | EC | gene rule | PMID
ATP:2-deoxy-5-hydroxymethylcytidine-5-diphosphate phosphotransferase | 2-Deoxy-5-hydroxymethylcytidine-5-diphosphate + ATP <=> 2-Deoxy-5-hydroxymethylcytidine-5-triphosphate + ADP | cytosol | - | WP_002854376.1 | -
Cytidine Deaminase | Cytidine + H2O + H+ => Ammonium + Uridine | cytosol | 3.5.4.5 | CJE77_RS07635 | -
Deoxycytidine Deaminase | Deoxycytidine + H2O + H+ => Deoxyuridine + Ammonium | cytosol | 3.5.4.5 | CJE77_RS07635 | -
Dihydropyrimidinase (5, 6-Dihydrouracil) | 5,6-dihydrouracil + H2O => N-carbamoyl-beta-alaninate + H+ | cytosol | 3.5.2.2 | CJE77_RS07885 | -
DUTP Diphosphatase | dUTP + H2O => dUMP + H+ + Diphosphate | cytosol | 3.6.1.-, 3.6.1.23, 3.6.1.9 | CJE77_RS03995 | -
5-Nucleotidase (dUMP) | dUMP + H2O => Deoxyuridine + phosphate | cytosol | 3.1.3.5, 3.1.3.89 | CJE77_RS07855 | -
5, 6-Dihydrouracil:NAD+ Oxidoreductase | 5,6-dihydrouracil + NAD+ => H+ + NADH + uracil | cytosol | 1.3.1.1 | WP_002851653.1 | -
5, 6-Dihydrothymine:NAD+ Oxidoreductase | H+ + NADH + Thymine => 5,6-dihydrothymine + NAD+ | cytosol | 1.3.1.1 | WP_002851653.1 | -
Dihydropyrimidinase (Dihydrothymine) | 5,6-dihydrothymine + H2O => 3-Ureidoisobutyrate + H+ | cytosol | 3.5.2.2 | CJE77_RS07885 | -

Genes: WP_002854376.1, CJE77_RS07635, CJE77_RS07885, CJE77_RS03995, CJE77_RS07855, WP_002851653.1

Subsystem: Pyrimidine catabolism